Nucleotide excision repair - Burkholderia pseudomallei NCTC 13179
KEGG pathway bpk03420
Organism: Burkholderia pseudomallei NCTC 13179 (Prokaryotes > Bacteria > Betaproteobacteria > Burkholderia)
Derived from the reference map by orthology, which does not show that the pathway is active here.
Class: Genetic Information Processing > Replication and repair

Genes
mfd (BBK_2867): mfd: transcription-repair coupling factor [K03723; EC 5.6.2.4]
uvrA (BBK_5190): uvra: excinuclease ABC subunit A [K03701]
uvrA (BBK_914): uvra: excinuclease ABC subunit A [K03701]
uvrB (BBK_5576): uvrb: excinuclease ABC subunit B [K03702]
uvrC (BBK_2533): uvrC: excinuclease ABC subunit C [K03703]
BBK_1768: uvrD/REP helicase N-terminal domain protein [K03657; EC 5.6.2.4]
BBK_25: uvrD/REP helicase N-terminal domain protein [K03657; EC 5.6.2.4]
polA (BBK_4497): pola: DNA polymerase I family protein [K02335; EC 2.7.7.7]
ligA (BBK_2799): dnlj: DNA ligase, NAD-dependent [K01972; EC 6.5.1.2]
BBK_3581: DEAD_2 family protein [K10844; EC 5.6.2.3]
